C_beijerinckii_13821 (DriesClose/Validation-PaRMMoSaHN): menaquinol-10 biosynthesis
Organism: an organism or community that the file does not name
3 reactions and 1 gene.

reaction | equation | compartment | EC | gene rule | PMID
rxn04674 | S-Adenosyl-L-methionine + Demethylphylloquinone => H+ + S-Adenosyl-homocysteine + Vitamin K1 | cytosol | 2.1.1.163 | EGBHEG_02625 | -
S-adenosylmethione:2-demthylmenaquinole methyltransferase (menaquinone 8) | S-Adenosyl-L-methionine + 2-Demethylmenaquinol 8 => H+ + S-Adenosyl-homocysteine + Menaquinol 8 | cytosol | 2.1.1.163 | EGBHEG_02625 | -
RXN-9220 | S-Adenosyl-L-methionine + 2-[(2E,6E,10E,14E,18E)-3,7,11,15,19,23-hexamethyltetracosa-2,6,10,14,18,22-hexaen-1-yl]naphthalene-1,4-diol => H+ + S-Adenosyl-homocysteine + Menaquinol6 | cytosol | 2.1.1.163 | EGBHEG_02625 | -